Cardiolipin Biosynthesis CL(a-13:0/a-17:0/i-13:0/a-17:0) (SMP0044416, PW045320)

Organism: Homo sapiens
Category: Disease

Summary:
Cardiolipin (CL) is an important component of the inner mitochondrial membrane where it constitutes about 20% of the total lipid composition. It is essential for the optimal function of numerous enzymes that are involved in mitochondrial energy metabolism. (Wikipedia) Cardiolipin biosynthesis occurs mainly in the mitochondria, but there also exists an alternative synthesis route for CDP-diacylglycerol that takes place in the endoplasmic reticulum. This second route may supplement this pathway. All membrane-localized enzymes are coloured dark green in the image. First, dihydroxyacetone phosphate (or glycerone phosphate) from glycolysis is used by the cytosolic enzyme glycerol-3-phosphate dehydrogenase [NAD(+)] to synthesize sn-glycerol 3-phosphate. Second, the mitochondrial outer membrane enzyme glycerol-3-phosphate acyltransferase esterifies an acyl-group to the sn-1 position of sn-glycerol 3-phosphate to form 1-acyl-sn-glycerol 3-phosphate (lysophosphatidic acid or LPA). Third, the enzyme 1-acyl-sn-glycerol-3-phosphate acyltransferase converts LPA into phosphatidic acid (PA or 1,2-diacyl-sn-glycerol 3-phosphate) by esterifying an acyl-group to the sn-2 position of the glycerol backbone. PA is then transferred to the inner mitochondrial membrane to continue cardiolipin synthesis. Fourth, magnesium-dependent phosphatidate cytidylyltransferase catalyzes the conversion of PA into CDP-diacylglycerol. Fifth, CDP-diacylglycerol--glycerol-3-phosphate 3-phosphatidyltransferase synthesizes phosphatidylglycerophosphate (PGP). Sixth, phosphatidylglycerophosphatase and protein-tyrosine phosphatase dephosphorylates PGP to form phosphatidylglycerol (PG). Last, cardiolipin synthase catalyzes the synthesis of cardiolipin by transferring a phosphatidyl group from a second CDP-diacylglycerol to PG. It requires a divalent metal cation cofactor. Newly synthesized cardiolipins undergo remodeling, a process carried out by the enzyme tafazzin. A mutated tafazzin gene disrupts this post-synthetic remodeling and causes Barth syndrome (BTHS), an X-linked human disease (PMID: 16973164). BTHS patients seem to lack acyl specificity and consequently, many potential cardiolipin species can exist (PMID: 16226238).

Proteins:
Phosphatidate cytidylyltransferase 2 (CDS2, O95674); Cardiolipin synthase (CRLS1, Q9UJA2); CDP-diacylglycerol--glycerol-3-phosphate 3-phosphatidyltransferase, mitochondrial (PGS1, Q32NB8); Glycerol-3-phosphate acyltransferase 1, mitochondrial (GPAM, Q9HCL2); Glycerol-3-phosphate dehydrogenase [NAD(+)], cytoplasmic (GPD1, P21695); Phosphatidylglycerophosphatase and protein-tyrosine phosphatase 1 (PTPMT1, Q8WUK0); 1-acyl-sn-glycerol-3-phosphate acyltransferase epsilon (AGPAT5, Q9NUQ2)

Metabolites:
Anteisoheptadecanoyl-CoA; Anteisotridecanoyl-CoA; CDP-DG(a-13:0/a-17:0); CDP-DG(i-13:0/a-17:0); CL(a-13:0/a-17:0/i-13:0/a-17:0); Coenzyme A; Cytidine monophosphate; Cytidine triphosphate; Dihydroxyacetone phosphate; Glycerol 3-phosphate; Hydrogen Ion; LPA(a-13:0/0:0); NAD; NADH; PA(a-13:0/a-17:0); PG(a-13:0/a-17:0); PGP(a-13:0/a-17:0); Phosphate; Pyrophosphate; Water

Reactions and transport:
1. NADH + Dihydroxyacetone phosphate + Hydrogen Ion => NAD + Glycerol 3-phosphate; catalysed by Glycerol-3-phosphate dehydrogenase [NAD(+)], cytoplasmic (GPD1)
2. Anteisotridecanoyl-CoA + Glycerol 3-phosphate => Coenzyme A + LPA(a-13:0/0:0); catalysed by Glycerol-3-phosphate acyltransferase 1, mitochondrial (GPAM)
3. Anteisoheptadecanoyl-CoA + LPA(a-13:0/0:0) => Coenzyme A + PA(a-13:0/a-17:0); catalysed by 1-acyl-sn-glycerol-3-phosphate acyltransferase epsilon (AGPAT5)
4. Cytidine triphosphate + PA(a-13:0/a-17:0) => CDP-DG(a-13:0/a-17:0) + Pyrophosphate; catalysed by Phosphatidate cytidylyltransferase 2 (CDS2); EC 2.7.7.41
5. CDP-DG(a-13:0/a-17:0) + Glycerol 3-phosphate => Cytidine monophosphate + PGP(a-13:0/a-17:0); catalysed by CDP-diacylglycerol--glycerol-3-phosphate 3-phosphatidyltransferase, mitochondrial (PGS1); EC 2.7.8.5
6. Water + PGP(a-13:0/a-17:0) => PG(a-13:0/a-17:0) + Phosphate; catalysed by Phosphatidylglycerophosphatase and protein-tyrosine phosphatase 1 (PTPMT1)
7. PG(a-13:0/a-17:0) + CDP-DG(i-13:0/a-17:0) => Cytidine monophosphate + CL(a-13:0/a-17:0/i-13:0/a-17:0); catalysed by Cardiolipin synthase (CRLS1)

Linked pathways:
Glycolysis via Dihydroxyacetone phosphate

References:
PMID 16678169, PMID 21173190, PMID 22409430, PMID 18238778, PMID 16460752, PMID 24549054, PMID 7772607, PMID 14702039, PMID 17974005